Lactobacillus gasseri 2016 (Tjmoutinho/Lactobacillus): Naphthalene degradation
Organism: Lactobacillus gasseri 2016
7 reactions and 2 genes.
The model file names no subsystems; reactions are grouped by the subsystem or pathway that their identifiers have in BiGG, VMH, KEGG or MetaCyc, so a group may be only a fragment of its pathway.

- H2O + NAD + 3-Methylsalicylaldehyde ⇌ NADH + 2 H+ + 3-Methylsalicylate in the cytosol. rxn04723 (EC 1.2.1.-), encoded by 1346615_._3_._peg_._396.
- NAD + (2-Naphthyl)methanol ⇌ NADH + H+ + 2-Naphthaldehyde in the cytosol. (2-naphthyl)methanol:NAD+ oxidoreductase (EC 1.1.1.1), encoded by 1346615_._3_._peg_._1645.
- H2O + NAD + 2-Naphthaldehyde ⇌ NADH + 2 H+ + 2-Naphthoic acid in the cytosol. rxn04737 (EC 1.2.1.-), encoded by 1346615_._3_._peg_._396.
- H2O + NAD + Salicylaldehyde ⇌ NADH + 2 H+ + SALC in the cytosol. salicylaldehyde:NAD+ oxidoreductase (EC 1.2.1.-, 1.2.1.65), encoded by 1346615_._3_._peg_._396.
- NAD + 1-Naphthalenemethanol ⇌ NADH + H+ + 1-Naphthaldehyde in the cytosol. 1-hydroxymethylnaphthalene:NAD+ oxidoreductase (EC 1.1.1.1), encoded by 1346615_._3_._peg_._1645.
- H2O + NAD + 1-Naphthaldehyde ⇌ NADH + 2 H+ + 1-Naphthoic acid in the cytosol. rxn04727 (EC 1.2.1.-), encoded by 1346615_._3_._peg_._396.
- H2O + NAD + 4-Hydroxymethylsalicylaldehyde ⇌ NADH + 2 H+ + 4-Hydroxymethylsalicylate in the cytosol. rxn04744 (EC 1.2.1.-), encoded by 1346615_._3_._peg_._396.

Genes: 1346615_._3_._peg_._396, 1346615_._3_._peg_._1645